AGORA2 Streptococcus agalactiae GB00082: Fructose and mannose metabolism
Organism: Streptococcus agalactiae GB00082
16 reactions and 24 genes.

1. ATP:erythritol 4-phosphotransferase (ETLPT)
   ATP + Erythritol <=> ADP + D-Erythritol 4-phosphate  (cytosol)
   Genes: glpK or SAG0306_RS111535

2. Fructose-2, 6-Bisphosphate 2-Phosphatase (FBP26), EC 3.1.3.46
   beta-D-fructofuranose 2,6-bisphosphate(4-) + Water => D-Fructose 6-phosphate + hydrogenphosphate  (cytosol)
   Genes: SAG0306_RS118325

3. ADP:D-fructose-6-phosphate 1-phosphotransferase (ADP1P)
   ADP + D-Fructose 6-phosphate <=> AMP + D-Fructose 1,6-bisphosphate + proton  (cytosol)
   Genes: WP_000065863.1 or SAG0306_RS114015

4. ITP:D-fructose-6-phosphate 1-phosphotransferase (ITPF6PT)
   D-Fructose 6-phosphate + ITP(3-) <=> D-Fructose 1,6-bisphosphate + proton + IDP(3-)  (cytosol)
   Genes: SAG0306_RS115510

5. D-Fructose-6-phosphate D-erythrose-4-phosphate-lyase (F6PE4PL), EC 4.1.2.22
   D-Fructose 6-phosphate + hydrogenphosphate => Acetyl phosphate + D-Erythrose 4-phosphate + Water  (cytosol)
   Genes: SAG0306_RS114430

6. Mannose-6-Phosphate Isomerase (MAN6PI), EC 5.3.1.8
   D-Mannose 6-phosphate <=> D-Fructose 6-phosphate  (cytosol)
   Genes: SAG0306_RS115185 or WP_001294263.1 or SAG0306_RS115015

7. UTP:D-Fructose-6-Phosphate 1-Phosphotransferase (r0191)
   D-Fructose 6-phosphate + UTP => D-Fructose 1,6-bisphosphate + proton + UDP  (cytosol)
   Genes: SAG0306_RS115510

8. Fucokinase (FK), EC 2.7.1.52
   ATP + L-fucose => ADP + L-Fucose 1-phosphate + proton  (cytosol)
   Genes: SAG0306_RS118255 or WP_000640758.1

9. Rhamnulose-1-phosphate aldolase (RMPA), EC 4.1.2.19
   L-Rhamnulose 1-phosphate <=> Dihydroxyacetone phosphate + (S)-lactaldehyde  (cytosol)
   Genes: SAG0306_RS114430

10. D-Fructose 1-Phosphate D-Glyceraldehyde-3-Phosphate-Lyase (FBA2), EC 4.1.2.13
   D-Fructose 1-phosphate <=> Dihydroxyacetone phosphate + D-Glyceraldehyde  (cytosol)
   Genes: SAG0306_RS114055

11. Triokinase (TRIOK), EC 2.7.1.28
   ATP + D-Glyceraldehyde => ADP + Glyceraldehyde 3-phosphate + proton  (cytosol)
   Genes: WP_000869908.1 or SAG0306_RS119690 or SAG0306_RS0110610 or SAG0306_RS110800

12. salicylaldehyde:NAD+ oxidoreductase (SCALDOR)
   Water + Nicotinamide adenine dinucleotide + Salicylaldehyde <=> 2 proton + Nicotinamide adenine dinucleotide - reduced + Salicylic acid, o-Hydroxybenzoic acid  (cytosol)
   Genes: WP_000542448.1 or SAG0306_RS110705

13. xylose isomerase (XYLI2), EC 5.3.1.5
   D-glucose <=> D-Fructose  (cytosol)
   Genes: SAG0306_RS120560 or QOR44_RS02235

14. Hexokinase (D-Fructose:ATP) (HEX7), EC 2.7.1.1, 2.7.1.4
   ATP + D-Fructose => ADP + D-Fructose 6-phosphate + proton  (cytosol)
   Genes: scrK or SAG0306_RS115010

15. Ketohexokinase (KHK), EC 2.7.1.3
   ATP + D-Fructose => ADP + D-Fructose 1-phosphate + proton  (cytosol)
   Genes: SAG0306_RS119075

16. UTP:D-Tagatose 6-phosphate 1-phosphotransferase (r0612)
   D-Tagatose 6-phosphate + UTP <=> proton + D-Tagatose 1,6-biphosphate + UDP  (cytosol)
   Genes: SAG0306_RS115510

Genes: WP_000065863.1, SAG0306_RS114015, glpK, SAG0306_RS111535, SAG0306_RS114430, SAG0306_RS114055, SAG0306_RS118325, SAG0306_RS118255, WP_000640758.1, scrK, SAG0306_RS115010, SAG0306_RS115510, SAG0306_RS119075, SAG0306_RS115185, WP_001294263.1, SAG0306_RS115015, WP_000542448.1, SAG0306_RS110705, WP_000869908.1, SAG0306_RS119690, SAG0306_RS0110610, SAG0306_RS110800, SAG0306_RS120560, QOR44_RS02235